iCN718 strain model 470.2911: Fructose and mannose metabolism
Organism: Acinetobacter baumannii strain 470.2911
6 reactions and 15 genes.

1. Fructose-1-phosphate kinase, EC 2.7.1.56
   ATP C10H12N5O13P3 + D-Fructose 1-phosphate -> ADP C10H12N5O10P2 + D-Fructose 1,6-bisphosphate + H+  (cytosol)
   Genes: ABAYE1613

2. D Fructose 1 phosphate D glyceraldehyde 3 phosphate lyase, EC 4.1.2.13
   D-Fructose 1-phosphate -> Dihydroxyacetone phosphate + D-Glyceraldehyde  (cytosol)
   Genes: ABAYE2088

3. L-fuculose 1-phosphate aldolase, EC 4.1.2.17
   L-Fuculose 1-phosphate <-> Dihydroxyacetone phosphate + L-Lactaldehyde  (cytosol)
   Genes: ABAYE3670

4. Phosphomannomutase, EC 5.4.2.8
   D-Mannose 1-phosphate <-> D-Mannose 6-phosphate  (cytosol)
   Genes: ABAYE2928 or ABAYE3800

5. Mannose-6-phosphate isomerase, EC 5.3.1.8
   D-Mannose 6-phosphate <-> D-Fructose 6-phosphate  (cytosol)

6. L-sorbosone dehydrogenase
   Nicotinamide adenine dinucleotide phosphate + D-Sorbitol 6-phosphate <-> H+ + Nicotinamide adenine dinucleotide phosphate - reduced + Sorbose 1-phosphate  (cytosol)
   Genes: ABAYE0043 or ABAYE0109 or ABAYE0479 or ABAYE1356 or ABAYE2589 or ABAYE2607 or ABAYE2613 or ABAYE2845 or ABAYE3187 or ABAYE3378

Genes: ABAYE1613, ABAYE2088, ABAYE2928, ABAYE3800, ABAYE0043, ABAYE0109, ABAYE0479, ABAYE1356, ABAYE2589, ABAYE2607, ABAYE2613, ABAYE2845, ABAYE3187, ABAYE3378, ABAYE3670